Cell wall biosynthesis in Salmonella enterica subsp enterica serovar Paratyphi A str GXS2268
Subsystem of AGORA2 Salmonella enterica subsp enterica serovar Paratyphi A str GXS2268, a genome-scale metabolic model of Salmonella enterica subsp enterica serovar Paratyphi A str GXS2268, version 2.01. It holds 35 reactions and 22 genes.

reaction | equation | compartment | EC | gene rule | PMID
ETHAAL: Ethanolamine ammonia-lyase | Ethanolamine → Acetaldehyde + Ammonium | cytosol | 4.3.1.7 | GXSPA_RS08745 or GXSPA_RS08750 | -
G1PACT: glucosamine-1-phosphate N-acetyltransferase | Acetyl-CoA + D-Glucosamine 1-phosphate → N-Acetyl-D-glucosamine 1-phosphate + CoA + H+ | cytosol | 2.3.1.157 | 1072568.3.3890_5_4.peg | -
GLNSP1: glutamine synthetase (uaaAgld) | ATP + Ammonium + Undecaprenyl-diphospho-N-acetylmuramoyl-(N-acetylglucosamine)-L-alanyl-D-glutamyl-L-lysyl-D-alanyl-D-alanine → ADP + H+ + phosphate + Undecaprenyl-diphospho-N-acetylmuramoyl-(N-acetylglucosamine)-L-alanyl-D-glutaminyl-L-lysyl-D-alanyl-D-alanine | cytosol | 6.3.1.2 | GXSPA_RS24160 | -
HDG3PACT: Hexadecanoyl(palmitoyl)-glycerol-3-phosphate O-acyltransferase | Glycerol 3-phosphate + fa6coa,Iso-C16:0 CoA Isohexadecanoyl-CoA ⇌ 1-hexadecanoyl-sn-glycerol 3-phosphate + CoA | cytosol | - | GXSPA_RS25045 or (GXSPA_RS20765 and unknown gene) | -
PGAMT: phosphoglucosamine mutase | D-Glucosamine 1-phosphate ⇌ D-Glucosamine 6-phosphate | cytosol | 5.4.2.10 | 1072568.3.3302_3.peg | -
SGAT: Stearoyl-glycerol-3-phosphate O-acyltransferase | Glycerol 3-phosphate + Stearoyl-CoA (n-C18:0CoA) → 1-octadecanoyl-sn-glycerol 3-phosphate + CoA | cytosol | - | GXSPA_RS25045 or (unknown gene and GXSPA_RS20765) | -
TDG3PACT: Tetradecanoyl-CoA(myristoyl)-glycerol-3-phosphate O-acyltransferase | Glycerol 3-phosphate + Tetradecanoyl-CoA (n-C14:0CoA) ⇌ 1-tetradecanoyl-sn-glycerol 3-phosphate + CoA | cytosol | - | GXSPA_RS25045 or (unknown gene and GXSPA_RS20765) | -
TDPAGTA: dTDP-4-amino-4,6-dideoxy-D-glucose transaminase | dTDP-4-dehydro-6-deoxy-alpha-D-glucose(2-) + L-glutamate → 2-Oxoglutarate + dTDP-4-amino-4,6-dideoxy-D-galactose | cytosol | 2.6.1.59 | GXSPA_RS23810 | -
TDPADGAT: dTDP-4-amino-4,6-dideoxy-D-glucose acetyltransferase | Acetyl-CoA + dTDP-4-amino-4,6-dideoxy-D-galactose → CoA + dTDP-4-acetamido-4,6-dideoxy-D-galactose + H+ | cytosol | 2.3.1.210 | GXSPA_RS23805 | -
TDPDRE: DTDP-4-Dehydrorhamnose 3, 5-Epimerase | dTDP-4-dehydro-6-deoxy-alpha-D-glucose(2-) → dTDP-4-dehydro-6-deoxy-L-mannose(2-) | cytosol | 5.1.3.13 | GXSPA_RS10350 | -
TECA5S140: myristoyl-lipoteichoic acid synthesis (n=24), linked, N-acetylglucosamine substituted | Myristoyllipoteichoic acid (n=24), linked, unsubstituted + 24 UDP-N-acetyl-alpha-D-glucosamine(2-) ⇌ 24 H+ + Myristoyllipoteichoic acid (n=24), linked, N-acetyl-D-glucosamine + 24 UDP | cytosol | 2.7.8.- | GXSPA_RS23775 | -
TECA5S160: palmitoyl-lipoteichoic acid synthesis (n=24), linked, N-acetylglucosamine substituted | Palmitoyllipoteichoic acid (n=24), linked, unsubstituted + 24 UDP-N-acetyl-alpha-D-glucosamine(2-) ⇌ 24 H+ + Palmitoyllipoteichoic acid (n=24), linked, N-acetyl-D-glucosamine + 24 UDP | cytosol | 2.7.8.- | GXSPA_RS23775 | -
TECA5S180: stearoyl-lipoteichoic acid synthesis (n=24), linked, N-acetylglucosamine substituted | Stearoyllipoteichoic acid (n=24), linked, unsubstituted + 24 UDP-N-acetyl-alpha-D-glucosamine(2-) ⇌ 24 H+ + Stearoyllipoteichoic acid (n=24), linked, N-acetyl-D-glucosamine + 24 UDP | cytosol | 2.7.8.- | GXSPA_RS23775 | -
TECA5SAI15: anteisopentadecanoyl-lipoteichoic acid synthesis (n=24), linked, N-acetylglucosamine substituted | Anteisopentadecanoyllipoteichoic acid (n=24), linked, unsubstituted + 24 UDP-N-acetyl-alpha-D-glucosamine(2-) ⇌ Anteisopentadecanoyllipoteichoic acid (n=24), linked, N-acetyl-D-glucosamine + 24 H+ + 24 UDP | cytosol | 2.7.8.- | GXSPA_RS23775 | -
TECA5SAI17: anteisoheptadecanoyl-lipoteichoic acid synthesis (n=24), linked, N-acetylglucosamine substituted | Anteisoheptadecanoyllipoteichoic acid (n=24), linked, unsubstituted + 24 UDP-N-acetyl-alpha-D-glucosamine(2-) ⇌ Anteisoheptadecanoyllipoteichoic acid (n=24), linked, N-acetyl-D-glucosamine + 24 H+ + 24 UDP | cytosol | 2.7.8.- | GXSPA_RS23775 | -
TECA5SI14: isotetradecanoyl-lipoteichoic acid synthesis (n=24), linked, N-acetylglucosamine substituted | Isotetradecanoyllipoteichoic acid (n=24), linked, unsubstituted + 24 UDP-N-acetyl-alpha-D-glucosamine(2-) ⇌ 24 H+ + Isotetradecanoyllipoteichoic acid (n=24), linked, N-acetyl-D-glucosamine + 24 UDP | cytosol | 2.7.8.- | GXSPA_RS23775 | -
TECA5SI15: isopentadecanoyl-lipoteichoic acid synthesis (n=24), linked, N-acetylglucosamine substituted | Isopentadecanoyllipoteichoic acid (n=24), linked, unsubstituted + 24 UDP-N-acetyl-alpha-D-glucosamine(2-) ⇌ 24 H+ + Isopentadecanoyllipoteichoic acid (n=24), linked, N-acetyl-D-glucosamine + 24 UDP | cytosol | 2.7.8.- | GXSPA_RS23775 | -
TECA5SI16: isohexadecanoyl-lipoteichoic acid synthesis (n=24), linked, N-acetylglucosamine substituted | Isohexadecanoyllipoteichoic acid (n=24), linked, unsubstituted + 24 UDP-N-acetyl-alpha-D-glucosamine(2-) ⇌ 24 H+ + Isohexadecanoyllipoteichoic acid (n=24), linked, N-acetyl-D-glucosamine + 24 UDP | cytosol | 2.7.8.- | GXSPA_RS23775 | -
TECA5SI17: isoheptadecanoyl-lipoteichoic acid synthesis (n=24), linked, N-acetylglucosamine substituted | Isoheptadecanoyllipoteichoic acid (n=24), linked, unsubstituted + 24 UDP-N-acetyl-alpha-D-glucosamine(2-) ⇌ 24 H+ + Isoheptadecanoyllipoteichoic acid (n=24), linked, N-acetyl-D-glucosamine + 24 UDP | cytosol | 2.7.8.- | GXSPA_RS23775 | -
UAPGR: UDP-N-acetylenolpyruvoylglucosamine reductase | H+ + NADPH + UDP-N-acetyl-3-O-(1-carboxyvinyl)-D-glucosamine → NADP+ + UDP-N-acetylmuramate | cytosol | 1.1.1.158 | GXSPA_RS24725 | -
UAMAS: UDP-N-acetylmuramoyl-L-alanine synthetase | L-alanine + ATP + UDP-N-acetylmuramate → ADP + H+ + phosphate + UDP-N-acetylmuramoyl-L-alanine | cytosol | 6.3.2.8 | GXSPA_RS07485 | -
UAMAGS: UDP-N-acetylmuramoyl-L-alanyl-D-glutamate synthetase | ATP + D-Glutamate + UDP-N-acetylmuramoyl-L-alanine → ADP + H+ + phosphate + UDP-N-acetylmuramoyl-L-alanyl-D-glutamate | cytosol | 6.3.2.9 | GXSPA_RS07470 | -
UAAGDS: UDP-N-acetylmuramoyl-L-alanyl-D-glutamyl-meso-2,6-diaminopimelate synthetase | meso-2,6-Diaminoheptanedioate + ATP + UDP-N-acetylmuramoyl-L-alanyl-D-glutamate → ADP + H+ + phosphate + UDP-N-acetylmuramoyl-L-alanyl-D-gamma-glutamyl-meso-2,6-diaminopimelate | cytosol | 6.3.2.13 | GXSPA_RS07455 | -
UGMDDS: UDP-N-acetylmuramoyl-L-alanyl-D-glutamyl-meso-2,6-diaminopimeloyl-D-alanyl-D-alanine synthetase | D-Alanyl-D-alanine + ATP + UDP-N-acetylmuramoyl-L-alanyl-D-gamma-glutamyl-meso-2,6-diaminopimelate → ADP + H+ + phosphate + UDP-N-acetylmuramoyl-L-alanyl-D-glutamyl-meso-2,6-diaminopimeloyl-D-alanyl-D-alanine | cytosol | 6.3.2.15 | - | -
PAPPT3: phospho-N-acetylmuramoyl-pentapeptide-transferase (meso-2,6-diaminopimelate) | Undecaprenyl phosphate + UDP-N-acetylmuramoyl-L-alanyl-D-glutamyl-meso-2,6-diaminopimeloyl-D-alanyl-D-alanine → Undecaprenyl-diphospho-N-acetylmuramoyl-L-alanyl-D-glutamyl-meso-2,6-diaminopimeloyl-D-alanyl-D-alanine + UMP | cytosol | 2.7.8.13 | GXSPA_RS07465 | -
UAGPT3: UDP-N-acetylglucosamine-N-acetylmuramyl-(pentapeptide)pyrophosphoryl-undecaprenol N-acetylglucosamine transferase | UDP-N-acetyl-alpha-D-glucosamine(2-) + Undecaprenyl-diphospho-N-acetylmuramoyl-L-alanyl-D-glutamyl-meso-2,6-diaminopimeloyl-D-alanyl-D-alanine → H+ + Undecaprenyl-diphospho-N-acetylmuramoyl-(N-acetylglucosamine)-L-ala-D-glu-meso-2,6-diaminopimeloyl-D-ala-D-ala + UDP | cytosol | 2.4.1.227 | GXSPA_RS07480 | -
GLNSP3: glutamine synthetase (uaagmda) | ATP + Ammonium + Undecaprenyl-diphospho-N-acetylmuramoyl-(N-acetylglucosamine)-L-ala-D-glu-meso-2,6-diaminopimeloyl-D-ala-D-ala → ADP + H+ + phosphate + Undecaprenyl-diphospho-N-acetylmuramoyl-(N-acetylglucosamine)-L-alanyl-D-glutaminyl-meso-2,6-diaminopimeloyl-D-alanyl-D-alanine | cytosol | 6.3.1.2 | GXSPA_RS24160 | -
PEPGLY: Peptidoglycan subunit synthesis | Peptidoglycan polymer (n-1 subunits) + H+ + Undecaprenyl-diphospho-N-acetylmuramoyl-(N-acetylglucosamine)-L-ala-D-glu-meso-2,6-diaminopimeloyl-D-ala-D-ala → Peptidoglycan polymer (n subunits) + CO2 + Undecaprenyl diphosphate | cytosol | - | GXSPA_RS22025 or GXSPA_RS07805 | -
UDCPDP: undecaprenyl-diphosphatase | H2O + Undecaprenyl diphosphate → H+ + phosphate + Undecaprenyl phosphate | cytosol | 3.6.1.27 | GXSPA_RS20755 | -
ACGAMT: UDP-N-acetylglucosamine:undecaprenylphosphate N-acetylglucosamine -1-phosphate transferase | UDP-N-acetyl-alpha-D-glucosamine(2-) + Undecaprenyl phosphate → UMP + Undecaprenyl diphospho N-acetyl-glucosamine | cytosol | 2.7.8.33 | GXSPA_RS23775 | -
PAPPT2: phospho-N-acetylmuramoyl-pentapeptide-transferase (gamma-glutamate) | UDP-N-acetylmuramoyl-L-alanyl-gamma-D-glutamyl-L-lysyl-D-alanyl-D-alanine + Undecaprenyl phosphate → Undecaprenyl-diphospho-N-acetylmuramoyl-L-alanyl-gamma-D-glutamyl-L-lysyl-D-alanyl-D-alanine + UMP | cytosol | 2.7.8.13 | GXSPA_RS07465 | -
UAGPT2: UDP-N-acetylglucosamine-N-acetylmuramyl-(pentapeptide)pyrophosphoryl-undecaprenol N-acetylglucosamine transferase | Undecaprenyl-diphospho-N-acetylmuramoyl-L-alanyl-gamma-D-glutamyl-L-lysyl-D-alanyl-D-alanine + UDP-N-acetyl-alpha-D-glucosamine(2-) → H+ + Undecaprenyl-diphospho-N-acetylmuramoyl-(N-acetylglucosamine)-L-alanyl-gamma-D-glutamyl-L-lysyl-D-alanyl-D-alanine + UDP | cytosol | 2.4.1.227 | GXSPA_RS07480 | -
GLNSP2: glutamine synthetase (uaaGgla) | ATP + Ammonium + Undecaprenyl-diphospho-N-acetylmuramoyl-(N-acetylglucosamine)-L-alanyl-gamma-D-glutamyl-L-lysyl-D-alanyl-D-alanine → ADP + H+ + phosphate + Undecaprenyl-diphospho-N-acetylmuramoyl-(N-acetylglucosamine)-L-alanyl-D-isoglutaminyl-L-lysyl-D-alanyl-D-alanine | cytosol | 6.3.1.2 | GXSPA_RS24160 | -
UDCPDPS: Undecaprenyl diphosphate synthase | Farnesyl diphosphate + 8 Isopentenyl diphosphate → 8 Diphosphate + Undecaprenyl diphosphate | cytosol | 2.5.1.31 | GXSPA_RS07935 | -
URFGTT | 2-Octaprenyl-6-methoxy-1,4-benzoquinone + S-Adenosyl-L-methionine → 2-Octaprenyl-3-methyl-6-methoxy-1,4-benzoquinone + S-Adenosyl-L-homocysteine + H+ | cytosol | 2.1.1.- | 1072568.3.3991_13.peg | -

Genes: GXSPA_RS23775, GXSPA_RS08745, GXSPA_RS08750, 1072568.3.3890_5_4.peg, GXSPA_RS24160, GXSPA_RS25045, GXSPA_RS20765, GXSPA_RS07465, GXSPA_RS22025, GXSPA_RS07805, 1072568.3.3302_3.peg, GXSPA_RS23805, GXSPA_RS23810, GXSPA_RS10350, GXSPA_RS07455, GXSPA_RS07480, GXSPA_RS07470, GXSPA_RS07485, GXSPA_RS24725, GXSPA_RS20755, GXSPA_RS07935, 1072568.3.3991_13.peg